A KEGG organism pathway
Organism: Bacillus sp. E25 (Prokaryotes > Bacteria > Bacilli > Bacillus)
Derived from the reference map by orthology, which does not show that the pathway is active here.

[Reaction sequence 1]
1. L-Valine <=> 3-Methyl-2-oxobutanoic acid. L-Valine + 2-Oxoglutarate <=> 3-Methyl-2-oxobutanoic acid + L-Glutamate (R01214, EC 2.6.1.42). Catalysed by branched-chain amino acid aminotransferase: ilvE (DPQ26_07400), DPQ26_09345.
2. 3-Methyl-2-oxobutanoic acid => 2-Dehydropantoate. 5,10-Methylenetetrahydrofolate + 3-Methyl-2-oxobutanoic acid + H2O <=> Tetrahydrofolate + 2-Dehydropantoate (R01226, EC 2.1.2.11). Catalysed by 3-methyl-2-oxobutanoate hydroxymethyltransferase: panB (DPQ26_08105).
3. 2-Dehydropantoate <=> (R)-Pantoate. (R)-Pantoate + NADP+ <=> 2-Dehydropantoate + NADPH + H+ (R02472, EC 1.1.1.169). Catalysed by 2-dehydropantoate 2-reductase: DPQ26_09460, DPQ26_22490.
4. New starting compound: L-Aspartate => beta-Alanine. L-Aspartate <=> beta-Alanine + CO2 (R00489, EC 4.1.1.11). Catalysed by aspartate 1-decarboxylase: DPQ26_08115.
5. (R)-Pantoate + beta-Alanine => Pantothenate. ATP + (R)-Pantoate + beta-Alanine <=> AMP + Diphosphate + Pantothenate (R02473, EC 6.3.2.1). Catalysed by pantoate--beta-alanine ligase: DPQ26_08110.

[Reaction sequence 2]
1. Pantothenate => D-4'-Phosphopantothenate. ATP + Pantothenate <=> ADP + D-4'-Phosphopantothenate (R03018, EC 2.7.1.33). Catalysed by type III pantothenate kinase: DPQ26_00450; type II pantothenate kinase: DPQ26_15920.
2. D-4'-Phosphopantothenate => (R)-4'-Phosphopantothenoyl-L-cysteine. CTP + D-4'-Phosphopantothenate + L-Cysteine <=> CMP + Diphosphate + (R)-4'-Phosphopantothenoyl-L-cysteine (R04231, EC 6.3.2.5). Catalysed by phosphopantothenoylcysteine decarboxylase / phosphopantothenate---cysteine ligase: coaBC (DPQ26_22235).
3. (R)-4'-Phosphopantothenoyl-L-cysteine => Pantetheine 4'-phosphate. (R)-4'-Phosphopantothenoyl-L-cysteine <=> Pantetheine 4'-phosphate + CO2 (R03269, EC 4.1.1.36). Catalysed by phosphopantothenoylcysteine decarboxylase / phosphopantothenate---cysteine ligase: coaBC.
4. Pantetheine 4'-phosphate <=> Dephospho-CoA. ATP + Pantetheine 4'-phosphate <=> Diphosphate + Dephospho-CoA (R03035, EC 2.7.7.3). Catalysed by pantetheine-phosphate adenylyltransferase: DPQ26_22535.
5. Dephospho-CoA => CoA. ATP + Dephospho-CoA <=> ADP + CoA (R00130, EC 2.7.1.24). Catalysed by dephospho-CoA kinase: DPQ26_25790.

[Further reactions]
- 3-Aminopropanal => beta-Alanine. 3-Aminopropanal + NAD+ + H2O <=> beta-Alanine + NADH + H+ (R00904, EC 1.2.1.3). Catalysed by aldehyde dehydrogenase (NAD+): DPQ26_06880, DPQ26_15580, DPQ26_20595.
- CoA + Apo-[acyl-carrier protein] => Acyl-carrier protein + Adenosine 3',5'-bisphosphate. CoA + Apo-[acyl-carrier protein] <=> Adenosine 3',5'-bisphosphate + Acyl-carrier protein (R01625, EC 2.7.8.7, 2.7.8.-). Catalysed by holo-[acyl-carrier protein] synthase: DPQ26_01675; 4'-phosphopantetheinyl transferase: DPQ26_09645, DPQ26_11705, DPQ26_12270.
- Pyruvate => (S)-2-Acetolactate. (S)-2-Acetolactate + CO2 <=> 2 Pyruvate (R00226, EC 2.2.1.6). Catalysed by acetolactate synthase I/II/III large subunit: alsS (DPQ26_04620), DPQ26_07405, DPQ26_09350; acetolactate synthase I/III small subunit: DPQ26_07410, DPQ26_09355.
- (S)-2-Acetolactate => (R)-2,3-Dihydroxy-3-methylbutanoate. (R)-2,3-Dihydroxy-3-methylbutanoate + NADP+ <=> (S)-2-Acetolactate + NADPH + H+ (R04439, EC 1.1.1.86). Catalysed by ketol-acid reductoisomerase: DPQ26_07415, DPQ26_09360.
- (R)-2,3-Dihydroxy-3-methylbutanoate => 3-Methyl-2-oxobutanoic acid. (R)-2,3-Dihydroxy-3-methylbutanoate <=> 3-Methyl-2-oxobutanoic acid + H2O (R04441, EC 4.2.1.9). Catalysed by dihydroxy-acid dehydratase: ilvD (DPQ26_09365).
- Pantetheine => Pantetheine 4'-phosphate. ATP + Pantetheine <=> ADP + Pantetheine 4'-phosphate (R02971, EC 2.7.1.33). Catalysed by type III pantothenate kinase: DPQ26_00450; type II pantothenate kinase: DPQ26_15920.
- N-((R)-Pantothenoyl)-L-cysteine => (R)-4'-Phosphopantothenoyl-L-cysteine. ATP + N-((R)-Pantothenoyl)-L-cysteine <=> ADP + (R)-4'-Phosphopantothenoyl-L-cysteine (R04391, EC 2.7.1.33). Catalysed by type III pantothenate kinase: DPQ26_00450; type II pantothenate kinase: DPQ26_15920.

The pathway described above: Pantothenate and CoA biosynthesis - Bacillus sp. E25
KEGG pathway baez00770
Class: Metabolism > Metabolism of cofactors and vitamins

[Modules complete in this genome]
- Valine/isoleucine biosynthesis, pyruvate => valine / 2-oxobutanoate => isoleucine (M00019)
- Pantothenate biosynthesis, valine/L-aspartate => pantothenate (M00119)
- Coenzyme A biosynthesis, pantothenate => CoA (M00120)
